One subsystem of Path2Models BMID000000140209, a genome-scale metabolic model of Frankia sp. (strain EuI1c): 1 reaction and 6 genes.
The model assigns no subsystems; reactions are grouped by the KEGG pathway of their KEGG reaction, so a group may be only a fragment of its pathway. Arrows are two-way because the pipeline did not curate directions.

- 2,4-Diamino-6-nitrotoluene ⇌ 2,4-Diamino-6-hydroxylaminotoluene in the intracellular. R08034 (EC 1.12.7.2, 1.12.99.6, 1.2.7.1, 1.2.7.4, 1.2.99.2, 2.1.1.245), encoded by FraEuI1c_2745 or FraEuI1c_2746 or FraEuI1c_5530 or FraEuI1c_5531 or FraEuI1c_2709 or FraEuI1c_2710. KEGG R08034.

Subsystem: Nitrotoluene degradation